Seed292415_3_SEED_model (MedicineAndTheMicrobiome/AnalysisTools): Glyoxylate and dicarboxylate metabolism
Organism: Thiobacillus denitrificans ATCC 25259
7 reactions and 6 genes.
The model file names no subsystems; reactions are grouped by the subsystem or pathway that their identifiers have in BiGG, VMH, KEGG or MetaCyc, so a group may be only a fragment of its pathway.

- H2O + NAD + Glycolaldehyde <-> 2 H+ + NADH + Glycolate in the cytosol. glycolaldehyde:NAD+ oxidoreductase (EC 1.2.1.21), encoded by 0000000.0.peg.0.
- O2 + Glycolate -> Glyoxalate + H2O2 in the cytosol. (S)-2-Hydroxy-acid:oxygen 2-oxidoreductase (EC 1.1.3.15), encoded by 0000000.0.peg.768.
- NAD + Glycerate <-> Tartronate semialdehyde + H+ + NADH in the cytosol. (R)-Glycerate:NAD+ oxidoreductase (EC 1.1.1.60), encoded by 0000000.0.peg.919.
- NADP + Glycerate <-> Tartronate semialdehyde + H+ + NADPH in the cytosol. (R)-Glycerate:NADP+ oxidoreductase (EC 1.1.1.60), encoded by 0000000.0.peg.919.
- H2O + 2-Phosphoglycolate -> H+ + Phosphate + Glycolate in the cytosol. 2-Phosphoglycolate phosphohydrolase (EC 3.1.3.18), encoded by 0000000.0.peg.2160.
- 2 H2O2 -> 2 H2O + O2 in the cytosol. hydrogen-peroxide:hydrogen-peroxide oxidoreductase (EC 1.11.1.6), encoded by 0000000.0.peg.1680.
- 10-Formyltetrahydrofolate + H2O -> H+ + Tetrahydrofolate + Formate in the cytosol. 10-Formyltetrahydrofolate amidohydrolase (EC 3.5.1.10), encoded by 0000000.0.peg.2075.

Genes: 0000000.0.peg.0, 0000000.0.peg.919, 0000000.0.peg.2160, 0000000.0.peg.768, 0000000.0.peg.1680, 0000000.0.peg.2075